Lactobacillus johnsonii strain UMNLJ50 (Tjmoutinho/Lactobacillus): Pyruvate metabolism
Organism: Lactobacillus johnsonii
7 reactions and 9 genes.
The model file names no subsystems; reactions are grouped by the subsystem or pathway that their identifiers have in BiGG, VMH, KEGG or MetaCyc, so a group may be only a fragment of its pathway.

1. (R)-Lactate:ferricytochrome-c 2-oxidoreductase, EC 1.1.2.4
   2 Cytochrome c3+ + D-Lactate <-> Pyruvate + 2 H+ + 2 Cytochrome c2+  (cytosol)
   Genes: 33959_._339_._peg_._839

2. Pyruvate:oxygen 2-oxidoreductase (phosphorylating), EC 1.2.3.3
   O2 + Phosphate + Pyruvate + H+ -> CO2 + H2O2 + Acetylphosphate  (cytosol)
   Genes: 33959_._339_._peg_._118

3. (R)-Lactate:NAD+ oxidoreductase, EC 1.1.1.28
   NAD + D-Lactate <-> NADH + Pyruvate + H+  (cytosol)
   Genes: 33959_._339_._peg_._839 or 33959_._339_._peg_._839

4. (S)-Lactate:ferricytochrome-c 2-oxidoreductase, EC 1.1.2.3
   2 Cytochrome c3+ + L-Lactate <-> Pyruvate + 2 H+ + 2 Cytochrome c2+  (cytosol)
   Genes: 33959_._339_._peg_._1181 or 33959_._339_._peg_._151 or 33959_._339_._peg_._1859 or 33959_._339_._peg_._609

5. phosphate:oxaloacetate carboxy-lyase (adding phosphate;phosphoenolpyruvate-forming), EC 4.1.1.31
   Phosphate + Oxaloacetate + H+ <-> H2O + CO2 + Phosphoenolpyruvate  (cytosol)
   Genes: 33959_._339_._peg_._1119

6. oxaloacetate carboxy-lyase (pyruvate-forming), EC 1.1.1.38, 1.1.1.40, 4.1.1.112
   Oxaloacetate + H+ -> CO2 + Pyruvate  (cytosol)
   Genes: 33959_._339_._peg_._1743

7. (S)-lactate acetaldehyde-lyase (formate-forming), EC 4.1.2.36
   L-Lactate <-> Formate + Acetaldehyde  (cytosol)
   Genes: 33959_._339_._peg_._1584